# De Novo Triacylglycerol Biosynthesis TG(16:0/18:4(6Z,9Z,12Z,15Z)/22:4(7Z,10Z,13Z,16Z)) (SMP0018137, PW019012)

Organism: Homo sapiens
Category: Metabolite Pathway / Metabolic

## Summary
A triglyceride (TG, triacylglycerol, TAG, or triacylglyceride) is an ester derived from glycerol and three fatty acids. Triglycerides are the main constituents of body fat in humans and other animals, as well as vegetable fat. They are also present in the blood to enable the bidirectional transference of adipose fat and blood glucose from the liver, and are a major component of human skin oils. (Wikipedia) De novo biosynthesis of triglycerides is also known as the phosphatidic acid pathway, and it is mainly associated with the liver and adipose tissue. All membrane-localized enzymes are coloured dark green in the image. First, dihydroxyacetone phosphate (or glycerone phosphate) from glycolysis is used by the cytosolic enzyme glycerol-3-phosphate dehydrogenase [NAD(+)] to synthesize sn-glycerol 3-phosphate. Second, the mitochondrial outer membrane enzyme glycerol-3-phosphate acyltransferase esterifies an acyl-group to the sn-1 position of sn-glycerol 3-phosphate to form 1-acyl-sn-glycerol 3-phosphate (lysophosphatidic acid or LPA). The next three steps are localized to the endoplasmic reticulum membrane. The enzyme 1-acyl-sn-glycerol-3-phosphate acyltransferase converts LPA into phosphatidic acid (1,2-diacyl-sn-glycerol 3-phosphate) by esterifying an acyl-group to the sn-2 position of the glycerol backbone. Next, magnesium-dependent phosphatidate phosphatase catalyzes the conversion of phosphatidic acid into diacylglycerol. Last, the enzyme diacylglycerol O-acyltransferase synthesizes triacylglycerol from diacylglycerol and a fatty acyl-CoA.

## Proteins
Glycerol-3-phosphate acyltransferase 1, mitochondrial (GPAM, Q9HCL2); Glycerol-3-phosphate dehydrogenase [NAD(+)], cytoplasmic (GPD1, P21695); 1-acyl-sn-glycerol-3-phosphate acyltransferase alpha (AGPAT1, Q99943); Diacylglycerol O-acyltransferase 1 (DGAT1, O75907); Phosphatidate phosphatase LPIN1 (LPIN1, Q14693)

## Metabolites
Adrenoyl-CoA; Coenzyme A; DG(16:0/18:4(6Z,9Z,12Z,15Z)/0:0); Dihydroxyacetone phosphate; Glycerol 3-phosphate; Hydrogen Ion; LPA(16:0/0:0); NAD; NADH; PA(16:0/18:4(6Z,9Z,12Z,15Z)); Palmityl-CoA; Phosphate; Stearidonoyl-CoA; TG(16:0/18:4(6Z,9Z,12Z,15Z)/22:4(7Z,10Z,13Z,16Z)); Water

## Steps
1. NADH + Dihydroxyacetone phosphate + Hydrogen Ion => NAD + Glycerol 3-phosphate; catalysed by Glycerol-3-phosphate dehydrogenase [NAD(+)], cytoplasmic (GPD1)
2. Palmityl-CoA + Glycerol 3-phosphate => Coenzyme A + LPA(16:0/0:0); catalysed by Glycerol-3-phosphate acyltransferase 1, mitochondrial (GPAM)
3. LPA(16:0/0:0) + Stearidonoyl-CoA => Coenzyme A + PA(16:0/18:4(6Z,9Z,12Z,15Z)); catalysed by 1-acyl-sn-glycerol-3-phosphate acyltransferase alpha (AGPAT1)
4. PA(16:0/18:4(6Z,9Z,12Z,15Z)) + Water => DG(16:0/18:4(6Z,9Z,12Z,15Z)/0:0) + Phosphate; catalysed by Phosphatidate phosphatase LPIN1 (LPIN1)
5. DG(16:0/18:4(6Z,9Z,12Z,15Z)/0:0) + Adrenoyl-CoA => Coenzyme A + TG(16:0/18:4(6Z,9Z,12Z,15Z)/22:4(7Z,10Z,13Z,16Z)); catalysed by Diacylglycerol O-acyltransferase 1 (DGAT1)

## Linked pathways
Glycolysis via Dihydroxyacetone phosphate

## References
PMID 18238778, PMID 21873652, PMID 16214399, PMID 8944226, PMID 24549054, PMID 7772607, PMID 14702039, PMID 17974005